498718.3 (emmamglass/ProbioticsAndWomensHealth): Glycolysis / Gluconeogenesis
Organism: Slackia equolifaciens
21 reactions and 26 genes.
The model file names no subsystems; reactions are grouped by the subsystem or pathway that their identifiers have in BiGG, VMH, KEGG or MetaCyc, so a group may be only a fragment of its pathway.
The model names genes by KEGG entries, such as caer:CSV91_00485. These are probably homologs, not this organism's own genes.

reaction | equation | compartment | EC | gene rule | PMID
ALCOHOL-DEHYDROG-RXN | Ethanol + NAD ⇌ NADH + H+ + Acetaldehyde | cytosol | 1.1.1.1, 1.1.1.71 | caer:CSV91_00485 | -
Aldehyde Dehydrogenase, Putative (Aldh) | H2O + NAD + Acetaldehyde ⇌ NADH + Acetate + 2 H+ | cytosol | 1.2.1.3, 1.2.1.5 | caer:CSV91_00490 | -
ATP:alpha-D-glucose 6-phosphotransferase | ALPHA-D-GLUCOSE + ATP ⇌ ADP + H+ + 6-O-phosphonato-alpha-D-glucopyranose | cytosol | 2.7.1.1, 2.7.1.2 | ele:Elen_2151 or ptx:ABW99_20025 | -
RXN-6182 | 6-O-phosphonato-alpha-D-glucopyranose ⇌ 6-O-phosphonato-beta-D-fructofuranose | cytosol | 5.3.1.9 | eyy:EGYY_01600 | -
6-phosphofructokinase | ATP + 6-O-phosphonato-beta-D-fructofuranose ⇌ ADP + H+ + 1,6-di-O-phosphonato-beta-D-fructofuranose | cytosol | 2.7.1.11 | eyy:EGYY_04530 | -
1,6-Diphosphofructose aldolase | 1,6-di-O-phosphonato-beta-D-fructofuranose ⇌ Glycerone-phosphate + Glyceraldehyde3-phosphate | cytosol | 4.1.2.13 | gpa:GPA_30690 or shi:Shel_19790 | -
Triosephosphate Isomerase | Glyceraldehyde3-phosphate ⇌ Glycerone-phosphate | cytosol | 5.3.1.1 | shi:Shel_10130 | -
3-phosphoglyceraldehyde dehydrogenase | NAD + Phosphate + Glyceraldehyde3-phosphate ⇌ NADH + H+ + 1,3-Bisphospho-D-glycerate | cytosol | 1.2.1.12, 1.2.1.59 | eyy:EGYY_12900 | -
3-PGK | ATP + 3-Phosphoglycerate ⇌ ADP + 1,3-Bisphospho-D-glycerate | cytosol | 2.7.2.3 | shi:Shel_10120 or dsd:GD606_04755 | -
D-fructose 1,6-diphosphatase | H2O + 1,6-di-O-phosphonato-beta-D-fructofuranose ⇌ Phosphate + 6-O-phosphonato-beta-D-fructofuranose | cytosol | 3.1.3.11 | gpa:GPA_30600 | -
Glucokinase | beta-D-Glucose + ATP ⇌ ADP + H+ + beta-D-Glucose 6-phosphate | cytosol | 2.7.1.1, 2.7.1.2 | ele:Elen_2151 or ptx:ABW99_20025 | -
Glucose-6-Phosphate Isomerase | D-glucose-6-phosphate ⇌ beta-D-Glucose 6-phosphate | cytosol | 5.1.3.15, 5.3.1.9 | eyy:EGYY_01600 | -
Glucose-6-Phosphate Isomerase | beta-D-Glucose 6-phosphate ⇌ D-fructose-6-phosphate | cytosol | 5.3.1.9 | eyy:EGYY_01600 | -
Phosphoglucomutase | Glucose-1-phosphate ⇌ D-glucose-6-phosphate | cytosol | 5.4.2.2, 5.4.2.5 | shi:Shel_23220 or salx:SALLE_v1c03860 | -
2-Phospho-D-glycerate 2,3-phosphomutase | 3-Phosphoglycerate ⇌ 2-Phospho-D-glycerate | cytosol | 5.4.2.1, 5.4.2.11, 5.4.2.12 | ele:Elen_1776 | -
14-3-2-protein | 2-Phospho-D-glycerate ⇌ H2O + Phosphoenolpyruvate | cytosol | 4.2.1.11 | shi:Shel_19670 | -
ATP:pyruvate 2-O-phosphotransferase | ADP + Phosphoenolpyruvate + H+ ⇌ ATP + Pyruvate | cytosol | 2.7.1.40 | ele:Elen_1115 | -
pyruvate synthase | Pyruvate + 2 Oxidizedferredoxin + CoA ⇌ CO2 + 2 Reducedferredoxin + Acetyl-CoA + H+ | cytosol | 1.2.7.-, 1.2.7.1 | paus:NCTC13651_00003 or dly:Dehly_0331 or pfu:PF1771 or barb:AOA66_1457 or gpa:GPA_21630 | -
pyruvate dehydrogenase E1 component alpha subunit | Pyruvate + TPP + H+ → CO2 + 2-Hydroxyethyl-ThPP | cytosol | 1.2.4.1, 2.2.1.6, 4.1.1.1 | ele:Elen_1877 or ele:Elen_1876 | -
Gtp:Oxaloacetate Carboxy-Lyase (Adding Gtp;Phosphoenolpyruvate-Forming) | Oxaloacetate + GTP ⇌ CO2 + GDP + Phosphoenolpyruvate | cytosol | 4.1.1.32 | tbz:BK011_03200 | -
Itp:Oxaloacetate Carboxy-Lyase (Adding Itp; Phosphoenolpyruvate-Forming) | Oxaloacetate + ITP → CO2 + Phosphoenolpyruvate + IDP | cytosol | 4.1.1.32 | tbz:BK011_03200 | -

Genes: gpa:GPA_30690, shi:Shel_19790, paus:NCTC13651_00003, dly:Dehly_0331, pfu:PF1771, barb:AOA66_1457, gpa:GPA_21630, eyy:EGYY_01600, caer:CSV91_00485, ele:Elen_2151, ptx:ABW99_20025, shi:Shel_23220, salx:SALLE_v1c03860, ele:Elen_1877, ele:Elen_1876, caer:CSV91_00490, ele:Elen_1115, shi:Shel_10120, dsd:GD606_04755, shi:Shel_19670, ele:Elen_1776, eyy:EGYY_12900, eyy:EGYY_04530, tbz:BK011_03200, shi:Shel_10130, gpa:GPA_30600